# Fatty acid metabolism - Brevundimonas sp. GW460-12-10-14-LB2
KEGG pathway brg01212
Organism: Brevundimonas sp. GW460-12-10-14-LB2 (Prokaryotes > Bacteria > Alphaproteobacteria > Brevundimonas)
Derived from the reference map by orthology, which does not show that the pathway is active here.
Class: Pathway map

Fatty acid biosynthesis, elongation (module M00083, complete in this genome)
1. Acetyl-[acyl-carrier protein] + Malonyl-[acyl-carrier protein] => Acetoacetyl-[acp]. Acetyl-[acyl-carrier protein] + Malonyl-[acyl-carrier protein] <=> Acetoacetyl-[acp] + CO2 + Acyl-carrier protein (R04355, EC 2.3.1.179, 2.3.1.41). Catalysed by 3-oxoacyl-[acyl-carrier-protein] synthase I: A4249_12355; 3-oxoacyl-[acyl-carrier-protein] synthase II: A4249_06795.
2. Acetoacetyl-[acp] => (3R)-3-Hydroxybutanoyl-[acyl-carrier protein]. (3R)-3-Hydroxybutanoyl-[acyl-carrier protein] + NADP+ <=> Acetoacetyl-[acp] + NADPH + H+ (R04533, EC 1.1.1.100). Catalysed by 3-oxoacyl-[acyl-carrier protein] reductase: A4249_06805, fabG (A4249_09505), A4249_12230.
3. (3R)-3-Hydroxybutanoyl-[acyl-carrier protein] => But-2-enoyl-[acyl-carrier protein]. (3R)-3-Hydroxybutanoyl-[acyl-carrier protein] <=> But-2-enoyl-[acyl-carrier protein] + H2O (R04428, EC 4.2.1.59). Catalysed by 3-hydroxyacyl-[acyl-carrier protein] dehydratase / trans-2-decenoyl-[acyl-carrier protein] isomerase: A4249_12360; 3-hydroxyacyl-[acyl-carrier-protein] dehydratase: A4249_06225.
4. But-2-enoyl-[acyl-carrier protein] => Butyryl-[acp]. Butyryl-[acp] + NAD+ <=> But-2-enoyl-[acyl-carrier protein] + NADH + H+ (R04429, EC 1.3.1.9). Catalysed by enoyl-[acyl-carrier protein] reductase I: A4249_14885. Alternatively: Butyryl-[acp] + NADP+ <=> But-2-enoyl-[acyl-carrier protein] + NADPH + H+ (R04430, EC 1.3.1.10). Catalysed by enoyl-[acyl-carrier protein] reductase I: A4249_14885.
5. Butyryl-[acp] + Malonyl-[acyl-carrier protein] => 3-Oxohexanoyl-[acp]. Butyryl-[acp] + Malonyl-[acyl-carrier protein] <=> 3-Oxohexanoyl-[acp] + CO2 + Acyl-carrier protein (R04952, EC 2.3.1.179, 2.3.1.41). Catalysed by 3-oxoacyl-[acyl-carrier-protein] synthase I: A4249_12355; 3-oxoacyl-[acyl-carrier-protein] synthase II: A4249_06795.
6. 3-Oxohexanoyl-[acp] => (3R)-3-Hydroxyhexanoyl-[acyl-carrier protein]. (3R)-3-Hydroxyhexanoyl-[acyl-carrier protein] + NADP+ <=> 3-Oxohexanoyl-[acp] + NADPH + H+ (R04953, EC 1.1.1.100). Catalysed by 3-oxoacyl-[acyl-carrier protein] reductase: A4249_06805, fabG, A4249_12230.
7. (3R)-3-Hydroxyhexanoyl-[acyl-carrier protein] => trans-Hex-2-enoyl-[acp]. (3R)-3-Hydroxyhexanoyl-[acyl-carrier protein] <=> trans-Hex-2-enoyl-[acp] + H2O (R04954, EC 4.2.1.59). Catalysed by 3-hydroxyacyl-[acyl-carrier protein] dehydratase / trans-2-decenoyl-[acyl-carrier protein] isomerase: A4249_12360; 3-hydroxyacyl-[acyl-carrier-protein] dehydratase: A4249_06225.
8. trans-Hex-2-enoyl-[acp] => Hexanoyl-[acp]. Hexanoyl-[acp] + NAD+ <=> trans-Hex-2-enoyl-[acp] + NADH + H+ (R04955, EC 1.3.1.9). Catalysed by enoyl-[acyl-carrier protein] reductase I: A4249_14885. Alternatively: Hexanoyl-[acp] + NADP+ <=> trans-Hex-2-enoyl-[acp] + NADPH + H+ (R04956, EC 1.3.1.10). Catalysed by enoyl-[acyl-carrier protein] reductase I: A4249_14885.
9. Hexanoyl-[acp] + Malonyl-[acyl-carrier protein] => 3-Oxooctanoyl-[acp]. Hexanoyl-[acp] + Malonyl-[acyl-carrier protein] <=> 3-Oxooctanoyl-[acp] + CO2 + Acyl-carrier protein (R04957, EC 2.3.1.179, 2.3.1.41). Catalysed by 3-oxoacyl-[acyl-carrier-protein] synthase I: A4249_12355; 3-oxoacyl-[acyl-carrier-protein] synthase II: A4249_06795.
10. 3-Oxooctanoyl-[acp] => (3R)-3-Hydroxyoctanoyl-[acyl-carrier protein]. (3R)-3-Hydroxyoctanoyl-[acyl-carrier protein] + NADP+ <=> 3-Oxooctanoyl-[acp] + NADPH + H+ (R04536, EC 1.1.1.100). Catalysed by 3-oxoacyl-[acyl-carrier protein] reductase: A4249_06805, fabG, A4249_12230.
11. (3R)-3-Hydroxyoctanoyl-[acyl-carrier protein] => trans-Oct-2-enoyl-[acp]. (3R)-3-Hydroxyoctanoyl-[acyl-carrier protein] <=> trans-Oct-2-enoyl-[acp] + H2O (R04537, EC 4.2.1.59). Catalysed by 3-hydroxyacyl-[acyl-carrier protein] dehydratase / trans-2-decenoyl-[acyl-carrier protein] isomerase: A4249_12360; 3-hydroxyacyl-[acyl-carrier-protein] dehydratase: A4249_06225.
12. trans-Oct-2-enoyl-[acp] => Octanoyl-[acp]. Octanoyl-[acp] + NAD+ <=> trans-Oct-2-enoyl-[acp] + NADH + H+ (R04958, EC 1.3.1.9). Catalysed by enoyl-[acyl-carrier protein] reductase I: A4249_14885. Alternatively: Octanoyl-[acp] + NADP+ <=> trans-Oct-2-enoyl-[acp] + NADPH + H+ (R04959, EC 1.3.1.10). Catalysed by enoyl-[acyl-carrier protein] reductase I: A4249_14885.
13. Octanoyl-[acp] + Malonyl-[acyl-carrier protein] => 3-Oxodecanoyl-[acp]. Octanoyl-[acp] + Malonyl-[acyl-carrier protein] <=> 3-Oxodecanoyl-[acp] + CO2 + Acyl-carrier protein (R04960, EC 2.3.1.179, 2.3.1.41). Catalysed by 3-oxoacyl-[acyl-carrier-protein] synthase I: A4249_12355; 3-oxoacyl-[acyl-carrier-protein] synthase II: A4249_06795.
14. 3-Oxodecanoyl-[acp] => (3R)-3-Hydroxydecanoyl-[acyl-carrier protein]. (3R)-3-Hydroxydecanoyl-[acyl-carrier protein] + NADP+ <=> 3-Oxodecanoyl-[acp] + NADPH (R04534, EC 1.1.1.100). Catalysed by 3-oxoacyl-[acyl-carrier protein] reductase: A4249_06805, fabG, A4249_12230.
15. (3R)-3-Hydroxydecanoyl-[acyl-carrier protein] => trans-Dec-2-enoyl-[acp]. (3R)-3-Hydroxydecanoyl-[acyl-carrier protein] <=> trans-Dec-2-enoyl-[acp] + H2O (R04535, EC 4.2.1.59). Catalysed by 3-hydroxyacyl-[acyl-carrier protein] dehydratase / trans-2-decenoyl-[acyl-carrier protein] isomerase: A4249_12360; 3-hydroxyacyl-[acyl-carrier-protein] dehydratase: A4249_06225.
16. trans-Dec-2-enoyl-[acp] => Decanoyl-[acp]. Decanoyl-[acp] + NAD+ <=> trans-Dec-2-enoyl-[acp] + NADH + H+ (R04961, EC 1.3.1.9). Catalysed by enoyl-[acyl-carrier protein] reductase I: A4249_14885. Alternatively: Decanoyl-[acp] + NADP+ <=> trans-Dec-2-enoyl-[acp] + NADPH + H+ (R04962, EC 1.3.1.10). Catalysed by enoyl-[acyl-carrier protein] reductase I: A4249_14885.
17. Decanoyl-[acp] + Malonyl-[acyl-carrier protein] => 3-Oxododecanoyl-[acp]. Decanoyl-[acp] + Malonyl-[acyl-carrier protein] <=> 3-Oxododecanoyl-[acp] + CO2 + Acyl-carrier protein (R04963, EC 2.3.1.179, 2.3.1.41). Catalysed by 3-oxoacyl-[acyl-carrier-protein] synthase I: A4249_12355; 3-oxoacyl-[acyl-carrier-protein] synthase II: A4249_06795.
18. 3-Oxododecanoyl-[acp] => (3R)-3-Hydroxydodecanoyl-[acyl-carrier protein]. (3R)-3-Hydroxydodecanoyl-[acyl-carrier protein] + NADP+ <=> 3-Oxododecanoyl-[acp] + NADPH + H+ (R04964, EC 1.1.1.100). Catalysed by 3-oxoacyl-[acyl-carrier protein] reductase: A4249_06805, fabG, A4249_12230.
19. (3R)-3-Hydroxydodecanoyl-[acyl-carrier protein] => trans-Dodec-2-enoyl-[acp]. (3R)-3-Hydroxydodecanoyl-[acyl-carrier protein] <=> trans-Dodec-2-enoyl-[acp] + H2O (R04965, EC 4.2.1.59). Catalysed by 3-hydroxyacyl-[acyl-carrier protein] dehydratase / trans-2-decenoyl-[acyl-carrier protein] isomerase: A4249_12360; 3-hydroxyacyl-[acyl-carrier-protein] dehydratase: A4249_06225.
20. trans-Dodec-2-enoyl-[acp] => Dodecanoyl-[acyl-carrier protein]. Dodecanoyl-[acyl-carrier protein] + NAD+ <=> trans-Dodec-2-enoyl-[acp] + NADH + H+ (R04724, EC 1.3.1.9). Catalysed by enoyl-[acyl-carrier protein] reductase I: A4249_14885. Alternatively: Dodecanoyl-[acyl-carrier protein] + NADP+ <=> trans-Dodec-2-enoyl-[acp] + NADPH + H+ (R04725, EC 1.3.1.10). Catalysed by enoyl-[acyl-carrier protein] reductase I: A4249_14885.
21. Dodecanoyl-[acyl-carrier protein] + Malonyl-[acyl-carrier protein] => 3-Oxotetradecanoyl-[acp]. Dodecanoyl-[acyl-carrier protein] + Malonyl-[acyl-carrier protein] <=> 3-Oxotetradecanoyl-[acp] + CO2 + Acyl-carrier protein (R04726, EC 2.3.1.179, 2.3.1.41). Catalysed by 3-oxoacyl-[acyl-carrier-protein] synthase I: A4249_12355; 3-oxoacyl-[acyl-carrier-protein] synthase II: A4249_06795.
22. 3-Oxotetradecanoyl-[acp] => (3R)-3-Hydroxytetradecanoyl-[acyl-carrier protein]. (3R)-3-Hydroxytetradecanoyl-[acyl-carrier protein] + NADP+ <=> 3-Oxotetradecanoyl-[acp] + NADPH + H+ (R04566, EC 1.1.1.100). Catalysed by 3-oxoacyl-[acyl-carrier protein] reductase: A4249_06805, fabG, A4249_12230.
23. (3R)-3-Hydroxytetradecanoyl-[acyl-carrier protein] => trans-Tetradec-2-enoyl-[acp]. (3R)-3-Hydroxytetradecanoyl-[acyl-carrier protein] <=> trans-Tetradec-2-enoyl-[acp] + H2O (R04568, EC 4.2.1.59). Catalysed by 3-hydroxyacyl-[acyl-carrier protein] dehydratase / trans-2-decenoyl-[acyl-carrier protein] isomerase: A4249_12360; 3-hydroxyacyl-[acyl-carrier-protein] dehydratase: A4249_06225.
24. trans-Tetradec-2-enoyl-[acp] => Tetradecanoyl-[acp]. Tetradecanoyl-[acp] + NAD+ <=> trans-Tetradec-2-enoyl-[acp] + NADH + H+ (R04966, EC 1.3.1.9). Catalysed by enoyl-[acyl-carrier protein] reductase I: A4249_14885. Alternatively: Tetradecanoyl-[acp] + NADP+ <=> trans-Tetradec-2-enoyl-[acp] + NADPH + H+ (R04967, EC 1.3.1.10). Catalysed by enoyl-[acyl-carrier protein] reductase I: A4249_14885.
25. Tetradecanoyl-[acp] + Malonyl-[acyl-carrier protein] => 3-Oxohexadecanoyl-[acp]. Tetradecanoyl-[acp] + Malonyl-[acyl-carrier protein] <=> 3-Oxohexadecanoyl-[acp] + CO2 + Acyl-carrier protein (R04968, EC 2.3.1.179, 2.3.1.41). Catalysed by 3-oxoacyl-[acyl-carrier-protein] synthase I: A4249_12355; 3-oxoacyl-[acyl-carrier-protein] synthase II: A4249_06795.
26. 3-Oxohexadecanoyl-[acp] => (3R)-3-Hydroxypalmitoyl-[acyl-carrier protein]. (3R)-3-Hydroxypalmitoyl-[acyl-carrier protein] + NADP+ <=> 3-Oxohexadecanoyl-[acp] + NADPH + H+ (R04543, EC 1.1.1.100). Catalysed by 3-oxoacyl-[acyl-carrier protein] reductase: A4249_06805, fabG, A4249_12230.
27. (3R)-3-Hydroxypalmitoyl-[acyl-carrier protein] => trans-Hexadec-2-enoyl-[acp]. (3R)-3-Hydroxypalmitoyl-[acyl-carrier protein] <=> trans-Hexadec-2-enoyl-[acp] + H2O (R04544, EC 4.2.1.59). Catalysed by 3-hydroxyacyl-[acyl-carrier protein] dehydratase / trans-2-decenoyl-[acyl-carrier protein] isomerase: A4249_12360; 3-hydroxyacyl-[acyl-carrier-protein] dehydratase: A4249_06225.
28. trans-Hexadec-2-enoyl-[acp] => Hexadecanoyl-[acp]. Hexadecanoyl-[acp] + NAD+ <=> trans-Hexadec-2-enoyl-[acp] + NADH + H+ (R04969, EC 1.3.1.9). Catalysed by enoyl-[acyl-carrier protein] reductase I: A4249_14885. Alternatively: Hexadecanoyl-[acp] + NADP+ <=> trans-Hexadec-2-enoyl-[acp] + NADPH + H+ (R04970, EC 1.3.1.10). Catalysed by enoyl-[acyl-carrier protein] reductase I: A4249_14885.

beta-Oxidation (module M00087, complete in this genome)
1. Palmitoyl-CoA => trans-Hexadec-2-enoyl-CoA. Palmitoyl-CoA + FAD <=> trans-Hexadec-2-enoyl-CoA + FADH2 (R01279, EC 1.3.8.7, 1.3.8.8). Catalysed by acyl-CoA dehydrogenase: A4249_06525; long-chain-acyl-CoA dehydrogenase: A4249_00370.
2. trans-Hexadec-2-enoyl-CoA <=> (S)-3-Hydroxyhexadecanoyl-CoA. (S)-3-Hydroxyhexadecanoyl-CoA <=> trans-Hexadec-2-enoyl-CoA + H2O (R04738, EC 4.2.1.17). Catalysed by 3-hydroxyacyl-CoA dehydrogenase / enoyl-CoA hydratase / 3-hydroxybutyryl-CoA epimerase: A4249_12615.
3. (S)-3-Hydroxyhexadecanoyl-CoA <=> 3-Oxopalmitoyl-CoA. (S)-3-Hydroxyhexadecanoyl-CoA + NAD+ <=> 3-Oxopalmitoyl-CoA + NADH + H+ (R04737, EC 1.1.1.35). Catalysed by 3-hydroxyacyl-CoA dehydrogenase / enoyl-CoA hydratase / 3-hydroxybutyryl-CoA epimerase: A4249_12615.
4. 3-Oxopalmitoyl-CoA <=> Tetradecanoyl-CoA + Acetyl-CoA. Tetradecanoyl-CoA + Acetyl-CoA <=> CoA + 3-Oxopalmitoyl-CoA (R03991, EC 2.3.1.16). Catalysed by acetyl-CoA acyltransferase: A4249_11170.
5. Tetradecanoyl-CoA => trans-Tetradec-2-enoyl-CoA. Tetradecanoyl-CoA + FAD <=> trans-Tetradec-2-enoyl-CoA + FADH2 (R03990, EC 1.3.8.7, 1.3.8.8). Catalysed by acyl-CoA dehydrogenase: A4249_06525; long-chain-acyl-CoA dehydrogenase: A4249_00370.
6. trans-Tetradec-2-enoyl-CoA <=> (S)-3-Hydroxytetradecanoyl-CoA. (S)-3-Hydroxytetradecanoyl-CoA <=> trans-Tetradec-2-enoyl-CoA + H2O (R04740, EC 4.2.1.17). Catalysed by 3-hydroxyacyl-CoA dehydrogenase / enoyl-CoA hydratase / 3-hydroxybutyryl-CoA epimerase: A4249_12615.
7. (S)-3-Hydroxytetradecanoyl-CoA <=> 3-Oxotetradecanoyl-CoA. (S)-3-Hydroxytetradecanoyl-CoA + NAD+ <=> 3-Oxotetradecanoyl-CoA + NADH (R04739, EC 1.1.1.35). Catalysed by 3-hydroxyacyl-CoA dehydrogenase / enoyl-CoA hydratase / 3-hydroxybutyryl-CoA epimerase: A4249_12615.
8. 3-Oxotetradecanoyl-CoA <=> Lauroyl-CoA + Acetyl-CoA. Lauroyl-CoA + Acetyl-CoA <=> CoA + 3-Oxotetradecanoyl-CoA (R03858, EC 2.3.1.16). Catalysed by acetyl-CoA acyltransferase: A4249_11170.
9. Lauroyl-CoA => 2-trans-Dodecenoyl-CoA. Lauroyl-CoA + FAD <=> 2-trans-Dodecenoyl-CoA + FADH2 (R03857, EC 1.3.8.7, 1.3.8.8). Catalysed by acyl-CoA dehydrogenase: A4249_06525; long-chain-acyl-CoA dehydrogenase: A4249_00370.
10. 2-trans-Dodecenoyl-CoA <=> (S)-3-Hydroxydodecanoyl-CoA. (S)-3-Hydroxydodecanoyl-CoA <=> 2-trans-Dodecenoyl-CoA + H2O (R04170, EC 4.2.1.17). Catalysed by 3-hydroxyacyl-CoA dehydrogenase / enoyl-CoA hydratase / 3-hydroxybutyryl-CoA epimerase: A4249_12615.
11. (S)-3-Hydroxydodecanoyl-CoA <=> 3-Oxododecanoyl-CoA. (S)-3-Hydroxydodecanoyl-CoA + NAD+ <=> 3-Oxododecanoyl-CoA + NADH + H+ (R04741, EC 1.1.1.35). Catalysed by 3-hydroxyacyl-CoA dehydrogenase / enoyl-CoA hydratase / 3-hydroxybutyryl-CoA epimerase: A4249_12615.
12. 3-Oxododecanoyl-CoA <=> Decanoyl-CoA + Acetyl-CoA. Decanoyl-CoA + Acetyl-CoA <=> CoA + 3-Oxododecanoyl-CoA (R04742, EC 2.3.1.16). Catalysed by acetyl-CoA acyltransferase: A4249_11170.
13. Decanoyl-CoA => trans-Dec-2-enoyl-CoA. Decanoyl-CoA + FAD <=> trans-Dec-2-enoyl-CoA + FADH2 (R04754, EC 1.3.8.7, 1.3.8.8). Catalysed by acyl-CoA dehydrogenase: A4249_06525; long-chain-acyl-CoA dehydrogenase: A4249_00370.
14. trans-Dec-2-enoyl-CoA <=> (S)-Hydroxydecanoyl-CoA. (S)-Hydroxydecanoyl-CoA <=> trans-Dec-2-enoyl-CoA + H2O (R04744, EC 4.2.1.17). Catalysed by 3-hydroxyacyl-CoA dehydrogenase / enoyl-CoA hydratase / 3-hydroxybutyryl-CoA epimerase: A4249_12615.
15. (S)-Hydroxydecanoyl-CoA <=> 3-Oxodecanoyl-CoA. Reaction R04743. No gene is listed for this step.
16. 3-Oxodecanoyl-CoA <=> Octanoyl-CoA + Acetyl-CoA. Octanoyl-CoA + Acetyl-CoA <=> CoA + 3-Oxodecanoyl-CoA (R03778, EC 2.3.1.16). Catalysed by acetyl-CoA acyltransferase: A4249_11170.
17. Octanoyl-CoA => trans-Oct-2-enoyl-CoA. Octanoyl-CoA + FAD <=> trans-Oct-2-enoyl-CoA + FADH2 (R03777, EC 1.3.8.7, 1.3.8.8). Catalysed by acyl-CoA dehydrogenase: A4249_06525; long-chain-acyl-CoA dehydrogenase: A4249_00370.
18. trans-Oct-2-enoyl-CoA <=> (S)-3-Hydroxyoctanoyl-CoA. (S)-3-Hydroxyoctanoyl-CoA <=> trans-Oct-2-enoyl-CoA + H2O (R04746, EC 4.2.1.17). Catalysed by 3-hydroxyacyl-CoA dehydrogenase / enoyl-CoA hydratase / 3-hydroxybutyryl-CoA epimerase: A4249_12615.
19. (S)-3-Hydroxyoctanoyl-CoA <=> 3-Oxooctanoyl-CoA. (S)-3-Hydroxyoctanoyl-CoA + NAD+ <=> 3-Oxooctanoyl-CoA + NADH + H+ (R04745, EC 1.1.1.35). Catalysed by 3-hydroxyacyl-CoA dehydrogenase / enoyl-CoA hydratase / 3-hydroxybutyryl-CoA epimerase: A4249_12615.
20. 3-Oxooctanoyl-CoA <=> Hexanoyl-CoA + Acetyl-CoA. Hexanoyl-CoA + Acetyl-CoA <=> CoA + 3-Oxooctanoyl-CoA (R04747, EC 2.3.1.16). Catalysed by acetyl-CoA acyltransferase: A4249_11170.
21. Hexanoyl-CoA => trans-Hex-2-enoyl-CoA. Hexanoyl-CoA + FAD <=> trans-Hex-2-enoyl-CoA + FADH2 (R04751, EC 1.3.8.7, 1.3.8.8). Catalysed by acyl-CoA dehydrogenase: A4249_06525; long-chain-acyl-CoA dehydrogenase: A4249_00370.
22. trans-Hex-2-enoyl-CoA <=> (S)-Hydroxyhexanoyl-CoA. (S)-Hydroxyhexanoyl-CoA <=> trans-Hex-2-enoyl-CoA + H2O (R04749, EC 4.2.1.17). Catalysed by 3-hydroxyacyl-CoA dehydrogenase / enoyl-CoA hydratase / 3-hydroxybutyryl-CoA epimerase: A4249_12615.
23. (S)-Hydroxyhexanoyl-CoA <=> 3-Oxohexanoyl-CoA. (S)-Hydroxyhexanoyl-CoA + NAD+ <=> 3-Oxohexanoyl-CoA + NADH + H+ (R04748, EC 1.1.1.35). Catalysed by 3-hydroxyacyl-CoA dehydrogenase / enoyl-CoA hydratase / 3-hydroxybutyryl-CoA epimerase: A4249_12615.
24. 3-Oxohexanoyl-CoA <=> Butanoyl-CoA + Acetyl-CoA. Acetyl-CoA + Butanoyl-CoA <=> CoA + 3-Oxohexanoyl-CoA (R01177, EC 2.3.1.16, 2.3.1.9). Catalysed by acetyl-CoA C-acetyltransferase: A4249_10475, A4249_11170, A4249_12610, A4249_14645.
25. Butanoyl-CoA <=> Crotonoyl-CoA. Butanoyl-CoA + FAD <=> FADH2 + Crotonoyl-CoA (R01175, EC 1.3.8.7). Catalysed by acyl-CoA dehydrogenase: A4249_06525.
26. Crotonoyl-CoA <=> (S)-3-Hydroxybutanoyl-CoA. (S)-3-Hydroxybutanoyl-CoA <=> Crotonoyl-CoA + H2O (R03026, EC 4.2.1.17). Catalysed by 3-hydroxyacyl-CoA dehydrogenase / enoyl-CoA hydratase / 3-hydroxybutyryl-CoA epimerase: A4249_12615.
27. (S)-3-Hydroxybutanoyl-CoA <=> Acetoacetyl-CoA. (S)-3-Hydroxybutanoyl-CoA + NAD+ <=> Acetoacetyl-CoA + NADH + H+ (R01975, EC 1.1.1.35). Catalysed by 3-hydroxyacyl-CoA dehydrogenase / enoyl-CoA hydratase / 3-hydroxybutyryl-CoA epimerase: A4249_12615.
28. Acetoacetyl-CoA <=> Acetyl-CoA. 2 Acetyl-CoA <=> CoA + Acetoacetyl-CoA (R00238, EC 2.3.1.16, 2.3.1.9). Catalysed by acetyl-CoA C-acetyltransferase: A4249_10475, A4249_11170, A4249_12610, A4249_14645.

Fatty acid biosynthesis, initiation (module M00082, complete in this genome)
1. Acetyl-CoA => Malonyl-CoA. ATP + Acetyl-CoA + HCO3- <=> ADP + Orthophosphate + Malonyl-CoA (R00742, EC 6.4.1.2). Catalysed by acetyl-CoA carboxylase, biotin carboxylase subunit: A4249_08010; acetyl-CoA carboxylase carboxyl transferase subunit alpha: A4249_04155; acetyl-CoA carboxylase carboxyl transferase subunit beta: A4249_11320; acetyl-CoA carboxylase biotin carboxyl carrier protein: A4249_08005.
2. Malonyl-CoA => Malonyl-[acyl-carrier protein]. Malonyl-CoA + Acyl-carrier protein <=> CoA + Malonyl-[acyl-carrier protein] (R01626, EC 2.3.1.39). Catalysed by [acyl-carrier-protein] S-malonyltransferase: A4249_06810.
3. From the substrate of step 1: Acetyl-CoA => Acetyl-[acyl-carrier protein]. Reaction R01624. No gene is listed for this step.
4. Acetyl-[acyl-carrier protein] + Malonyl-[acyl-carrier protein] => Acetoacetyl-[acp]. Reaction R04355 (A4249_12355, A4249_06795), as in step 1 of module M00083.
- Alternative to steps 3-4: Acetyl-CoA + Malonyl-[acyl-carrier protein] => Acetoacetyl-[acp]. Acetyl-CoA + Malonyl-[acyl-carrier protein] <=> Acetoacetyl-[acp] + CoA + CO2 (R10707, EC 2.3.1.180). Catalysed by 3-oxoacyl-[acyl-carrier-protein] synthase III: A4249_05975.

Further reactions
- Hexadecanoic acid => Palmitoyl-CoA. ATP + Hexadecanoic acid + CoA <=> AMP + Palmitoyl-CoA + Diphosphate (R01280, EC 6.2.1.3). Catalysed by long-chain-fatty-acid---CoA ligase: A4249_09555.
- Hexadecanoyl-[acp] => 3-Oxostearoyl-[acp]. Hexadecanoyl-[acp] + Malonyl-[acyl-carrier protein] <=> 3-Oxostearoyl-[acp] + Acyl-carrier protein + CO2 (R07762, EC 2.3.1.179, 2.3.1.41). Catalysed by 3-oxoacyl-[acyl-carrier-protein] synthase I: A4249_12355; 3-oxoacyl-[acyl-carrier-protein] synthase II: A4249_06795.
- 3-Oxostearoyl-[acp] => (3R)-3-Hydroxyoctadecanoyl-[acyl-carrier protein]. 3-Oxostearoyl-[acp] + NADPH + H+ <=> (3R)-3-Hydroxyoctadecanoyl-[acyl-carrier protein] + NADP+ (R07763, EC 1.1.1.100). Catalysed by 3-oxoacyl-[acyl-carrier protein] reductase: A4249_06805, fabG, A4249_12230.
- (3R)-3-Hydroxyoctadecanoyl-[acyl-carrier protein] => (2E)-Octadecenoyl-[acp]. (3R)-3-Hydroxyoctadecanoyl-[acyl-carrier protein] <=> (2E)-Octadecenoyl-[acp] + H2O (R07764, EC 2.3.1.-, 4.2.1.-). Catalysed by 3-hydroxyacyl-[acyl-carrier-protein] dehydratase: A4249_06225.
- (2E)-Octadecenoyl-[acp] => Octadecanoyl-[acyl-carrier protein]. (2E)-Octadecenoyl-[acp] + NADH + H+ <=> Octadecanoyl-[acyl-carrier protein] + NAD+ (R07765, EC 1.3.1.9). Catalysed by enoyl-[acyl-carrier protein] reductase I: A4249_14885.

Modules complete in this genome
- beta-Oxidation, acyl-CoA synthesis (M00086)
- Fatty acid biosynthesis, initiation (M00082)
- Fatty acid biosynthesis, elongation (M00083)
- beta-Oxidation (M00087)
